Pathway: Base excision repair - Clostridium botulinum A ATCC 3502
KEGG pathway cbo03410
Organism: Clostridium botulinum A ATCC 3502 (Prokaryotes > Bacteria > Clostridia > Clostridium)
Derived from the reference map by orthology, which does not show that the pathway is active here.
Only part of this genome's gene assignments is listed here.
Class: Genetic Information Processing > Replication and repair

[Genes]
* exoA (CBO1480): putative exodeoxyribonuclease [K01142; EC 3.1.11.2]
* CBO2764: putative endonuclease [K01151; EC 3.1.21.2]
* CBO0639: putative DNA repair protein [K01247; EC 3.2.2.21]
* ligA (CBO3270): DNA ligase [K01972; EC 6.5.1.2]
* polA (CBO3014): DNA polymerase I [K02335; EC 2.7.7.7]
* CBO1265: putative 3-methyladenine DNA glycosylase [K03652; EC 3.2.2.21]
* CBO3303: putative DNA repair protein [K03660; EC 3.2.2.-, 4.2.99.18]
* recJ (CBO2763): single-stranded-DNA-specific exonuclease RecJ [K07462; EC 3.1.-.-]
* nth (CBO0209): endonuclease III [K10773; EC 3.2.2.-, 4.2.99.18]
* CBO0042A: uracyl DNA glycosilase [K21929; EC 3.2.2.27]
* CBO0073: putative uracil-DNA glycosylase [K21929; EC 3.2.2.27]
